Citric acid cycle in Actinobacillus pleuropneumoniae serovar 3 str JL03
Subsystem of AGORA2 Actinobacillus pleuropneumoniae serovar 3 str JL03, a genome-scale metabolic model of Actinobacillus pleuropneumoniae serovar 3 str JL03, version 2.01. It holds 16 reactions and 22 genes.

1. succinate dehyrdogenase, EC 1.3.99.1
   FADH2 + Ubiquinone-8 ⇌ FAD + Ubiquinol-8  (cytosol)
   Genes: APJL_RS07800 and APJL_RS07805
   MetaNetX MNXR84240

2. 3-Carboxy-1-hydroxypropyl-ThPP:lipoamide, EC 1.2.4.2
   3-Carboxy-1-hydroxypropyl-ThPP + lipoamide ⇌ S-Succinyldihydrolipoamide + Thiamine diphosphate  (cytosol)
   Genes: 434271.4.485_12.peg or 434271.4.486_11.peg
   MetaNetX MNXR79613

3. 2-oxoglutarate dehydrogenase, EC 1.2.4.2
   2-Oxoglutarate + H+ + Thiamine diphosphate → 3-Carboxy-1-hydroxypropyl-ThPP + CO2  (cytosol)
   Genes: 434271.4.485_12.peg or 434271.4.486_11.peg
   MetaNetX MNXR70375

4. fumarate reductase, EC 1.3.99.1
   Fumarate + Menaquinol 8 → Menaquinone 8 + Succinate  (cytosol)
   Genes: 434271.4.1546_26.peg or 434271.4.1547_24.peg or 434271.4.1548_23.peg
   MetaNetX MNXR26704

5. Malate dehydrogenase (menaquinone 8 as acceptor), EC 1.1.5.4
   L-malate + Menaquinone 8 → Menaquinol 8 + Oxaloacetate  (cytosol)
   Genes: 434271.4.1439_40.peg
   MetaNetX MNXR26688

6. Malate Dehydrogenase, EC 1.1.1.299, 1.1.1.37
   L-malate + NAD+ ⇌ H+ + NADH + Oxaloacetate  (cytosol)
   Genes: 434271.4.1302_38.peg
   Rhea 21435; KEGG R00342; MetaNetX MNXR101439

7. ITP oxaloacetate carboxy lyase adding ITP phosphoenolpyruvate forming, irreversible
   ITP(3-) + Oxaloacetate → CO2 + IDP(3-) + Phosphoenolpyruvate  (cytosol)
   Genes: coaBC or APJL_RS10180

8. phosphoenolpyruvate carboxykinase, EC 4.1.1.49
   ATP + Oxaloacetate → ADP + CO2 + Phosphoenolpyruvate  (cytosol)
   Genes: APJL_RS03950

9. succinate dehydrogenase, EC 1.3.5.2
   FAD + Succinate ⇌ FADH2 + Fumarate  (cytosol)
   Genes: (unknown gene and APJL_RS07805 and APJL_RS07800) or (frdD or APJL_RS07790) or frdA or (frdC or APJL_RS07795)
   MetaNetX MNXR82874

10. fumarate reductase, EC 1.3.99.1
   2-Demethylmenaquinol 8 + Fumarate → 2-Demethylmenaquinone 8 + Succinate  (cytosol)
   Genes: 434271.4.1546_26.peg or 434271.4.1547_24.peg or 434271.4.1548_23.peg
   MetaNetX MNXR69006

11. succinyl-CoA synthetase (ADP-forming), EC 6.2.1.5
   ATP + CoA + Succinate ⇌ ADP + phosphate + Succinyl-CoA  (cytosol)
   Genes: 434271.4.482_20.peg or 434271.4.483_21.peg
   MetaNetX MNXR4958

12. succinyl-CoA:enzyme N6-(dihydrolipoyl)lysine S-succinyltransferase, irreversible
   dihydrolipoamide + Succinyl-CoA → S-Succinyldihydrolipoamide + CoA  (cytosol)
   Genes: 434271.4.485_12.peg or 434271.4.486_11.peg

13. fumarate reductase, EC 1.3.99.1
   Fumarate + Ubiquinol-8 → Ubiquinone-8 + Succinate  (cytosol)

14. Fumarase, EC 4.2.1.2
   Fumarate + H2O ⇌ L-malate  (cytosol)
   Genes: 434271.4.1785_36.peg
   Rhea 12463; KEGG R01082; MetaNetX MNXR99705

15. (S)-Malate:FAD oxidoreductase, irreversible
   FAD + L-malate → FADH2 + Oxaloacetate  (cytosol)
   Genes: APJL_RS07235 or WP_005602054.1

16. Malate dehydrogenase (ubiquinone 8 as acceptor), EC 1.1.5.4
   L-malate + Ubiquinone-8 → Oxaloacetate + Ubiquinol-8  (cytosol)
   Genes: 434271.4.1439_40.peg
   MetaNetX MNXR69427